# Cardiolipin Biosynthesis CL(14:0/14:1(9Z)/16:0/22:0) (SMP0096338, PW097361)

Organism: Drosophila melanogaster
Category: Metabolic

## Description
Cardiolipin (CL) is an important component of the inner mitochondrial membrane where it constitutes about 20% of the total lipid composition. It is essential for the optimal function of numerous enzymes that are involved in mitochondrial energy metabolism (Wikipedia). Cardiolipin biosynthesis occurs mainly in the mitochondria, but there also exists an alternative synthesis route for CDP-diacylglycerol that takes place in the endoplasmic reticulum. This second route may supplement this pathway. All membrane-localized enzymes are coloured dark green in the image. First, dihydroxyacetone phosphate (or glycerone phosphate) from glycolysis is used by the cytosolic enzyme glycerol-3-phosphate dehydrogenase [NAD(+)] to synthesize sn-glycerol 3-phosphate. Second, the mitochondrial outer membrane enzyme glycerol-3-phosphate acyltransferase esterifies an acyl-group to the sn-1 position of sn-glycerol 3-phosphate to form 1-acyl-sn-glycerol 3-phosphate (lysophosphatidic acid or LPA). Third, the enzyme 1-acyl-sn-glycerol-3-phosphate acyltransferase converts LPA into phosphatidic acid (PA or 1,2-diacyl-sn-glycerol 3-phosphate) by esterifying an acyl-group to the sn-2 position of the glycerol backbone. PA is then transferred to the inner mitochondrial membrane to continue cardiolipin synthesis. Fourth, magnesium-dependent phosphatidate cytidylyltransferase catalyzes the conversion of PA into CDP-diacylglycerol. Fifth, CDP-diacylglycerol--glycerol-3-phosphate 3-phosphatidyltransferase synthesizes phosphatidylglycerophosphate (PGP). Sixth, phosphatidylglycerophosphatase and protein-tyrosine phosphatase dephosphorylates PGP to form phosphatidylglycerol (PG). Last, cardiolipin synthase catalyzes the synthesis of cardiolipin by transferring a phosphatidyl group from a second CDP-diacylglycerol to PG. It requires a divalent metal cation cofactor.

## Reactions and transport
1. NADH + Dihydroxyacetone phosphate + Hydrogen Ion => NAD + Glycerol 3-phosphate; catalyst: Glycerol-3-phosphate dehydrogenase [NAD(+)], cytoplasmic (Gpdh)
2. Tetradecanoyl-CoA + Glycerol 3-phosphate => Coenzyme A + LPA(14:0/0:0); catalyst: BcDNA.GH07066 (mino)
3. LPA(14:0/0:0) + Myristoleoyl-CoA => Coenzyme A + PA(14:0/14:1(9Z)); catalyst: 1-acyl-sn-glycerol-3-phosphate acyltransferase (Agpat1)
4. Transport: PA(14:0/14:1(9Z)) [Mitochondrial Outer Membrane] => PA(14:0/14:1(9Z)) [Mitochondrial Inner Membrane]
5. PA(14:0/14:1(9Z)) + Cytidine triphosphate => CDP-DG(14:0/14:1(9Z)) + Pyrophosphate; catalyst: Phosphatidate cytidylyltransferase (CdsA-RA); EC 2.7.7.41
6. CDP-DG(14:0/14:1(9Z)) + Glycerol 3-phosphate => Cytidine monophosphate + PGP(14:0/14:1(9Z)); catalyst: CDP-diacylglycerol--glycerol-3-phosphate 3-phosphatidyltransferase (PL D); EC 2.7.8.5
7. Water + PGP(14:0/14:1(9Z)) => PG(14:0/14:1(9Z)) + Phosphate; catalyst: Phosphatidylglycerophosphatase and protein-tyrosine phosphatase 1 (PTPMT1)
8. CDP-DG(16:0/22:0) + PG(14:0/14:1(9Z)) => Cytidine monophosphate + CL(14:0/14:1(9Z)/16:0/22:0); catalyst: Probable cardiolipin synthase (CMP-forming) (CLS)

## Linked pathways
Glycolysis via Dihydroxyacetone phosphate

## Proteins
Phosphatidate cytidylyltransferase (CdsA-RA, B6IDT4); BcDNA.GH07066 (mino, Q9Y137); 1-acyl-sn-glycerol-3-phosphate acyltransferase (Agpat1, Q9VYJ4); Glycerol-3-phosphate dehydrogenase [NAD(+)], cytoplasmic (Gpdh, Q9VML0); CDP-diacylglycerol--glycerol-3-phosphate 3-phosphatidyltransferase (PL D, Q9VE36); Phosphatidylglycerophosphatase and protein-tyrosine phosphatase 1 (PTPMT1, Q9VCI6); Probable cardiolipin synthase (CMP-forming) (CLS, Q9VBN4)

## Metabolites
CDP-DG(14:0/14:1(9Z)); CDP-DG(16:0/22:0); CL(14:0/14:1(9Z)/16:0/22:0); Coenzyme A; Cytidine monophosphate; Cytidine triphosphate; Dihydroxyacetone phosphate; Glycerol 3-phosphate; Hydrogen Ion; LPA(14:0/0:0); Myristoleoyl-CoA; NAD; NADH; PA(14:0/14:1(9Z)); PG(14:0/14:1(9Z)); PGP(14:0/14:1(9Z)); Phosphate; Pyrophosphate; Tetradecanoyl-CoA; Water